Histidine metabolism in Acinetobacter baylyi ADP1
Subsystem of Acinetobacter_sp._ADP1_SEED_model (yw595/SEED), a genome-scale metabolic model of Acinetobacter baylyi ADP1. It holds 11 reactions and 10 genes.
The model file names no subsystems; reactions are grouped by the subsystem or pathway that their identifiers have in BiGG, VMH, KEGG or MetaCyc, so a group may be only a fragment of its pathway.

- PPi + Phosphoribosyl-ATP <-> ATP + PRPP in the cytosol. 1-(5-Phospho-D-ribosyl)-ATP:pyrophosphate phosphoribosyl-transferase (EC 2.4.2.17), encoded by peg.360 and peg.326.
- 2-Oxoglutarate + L-histidinol-phosphate <-> L-Glutamate + imidazole acetol-phosphate in the cytosol. 5-Amino-2-oxopentanoate:2-oxoglutarate aminotransferase (EC 2.6.1.9), encoded by peg.362.
- H2O + L-histidinol-phosphate -> Phosphate + H+ + L-Histidinol in the cytosol. L-Histidinol-phosphate phosphohydrolase (EC 3.1.3.15), encoded by unknown gene.
- NAD + L-Histidinol -> NADH + H+ + L-Histidinal in the cytosol. L-Histidinol:NAD+ oxidoreductase (EC 1.1.1.23), encoded by peg.361.
- H2O + NAD + L-Histidinal -> NADH + 2 H+ + L-Histidine in the cytosol. L-Histidinal:NAD+ oxidoreductase (EC 1.1.1.23), encoded by peg.361.
- L-Histidine -> NH3 + Urocanate in the cytosol. L-Histidine ammonia-lyase (EC 4.3.1.3), encoded by peg.113.
- H2O + Phosphoribosyl-ATP -> PPi + Phosphoribosyl-AMP in the cytosol. Phosphoribosyl-ATP pyrophosphohydrolase (EC 3.6.1.31), encoded by peg.893.
- H2O + Phosphoribosyl-AMP -> phosphoribosylformiminoaicar-phosphate in the cytosol. 1-(5-phospho-D-ribosyl)-AMP 1,6-hydrolase (EC 3.5.4.19), encoded by peg.893.
- phosphoribosylformiminoaicar-phosphate -> phosphoribulosylformimino-AICAR-phosphate in the cytosol. N-(5'-Phospho-D-ribosylformimino)-5-amino-1- (EC 5.3.1.16), encoded by peg.3075.
- L-Glutamine + phosphoribulosylformimino-AICAR-phosphate -> L-Glutamate + H+ + D-erythro-imidazol-glycerol-phosphate + AICAR in the cytosol. Imidazole-glycerol-3-phosphate synthase (EC 2.4.2.-, 4.1.3.-, 4.3.2.10), encoded by peg.3081 and peg.3073.
- D-erythro-imidazol-glycerol-phosphate -> H2O + imidazole acetol-phosphate in the cytosol. D-erythro-1-(Imidazol-4-yl)glycerol 3-phosphate hydro-lyase (EC 4.2.1.19), encoded by peg.3072.